2,5-xylenol and 3,5-xylenol degradation in an organism or community that the file does not name
Subsystem of SRR22360817_bin.20 (ParkinsonLab/Chicken_microbiome), a genome-scale metabolic model of an organism or community that the file does not name. It holds 3 reactions and 1 gene.

- H2O + NADP + p-Tolualdehyde ⇌ 2 H+ + NADPH + Toluate in the cytosol. p-Methylbenzaldehyde:NADP+ oxidoreductase (EC 1.2.1.28), encoded by k141_149502_1_1389.
- H2O + NADP + o-Tolualdehyde ⇌ 2 H+ + NADPH + o-Toluate in the cytosol. rxn03934 (EC 1.2.1.28), encoded by k141_149502_1_1389.
- H2O + NADP + m-Tolualdehyde ⇌ 2 H+ + NADPH + m-toluate in the cytosol. rxn03935 (EC 1.2.1.28), encoded by k141_149502_1_1389.